ZS_bin_21_pep (JianfengLiu1/Biohydrogen_GEMs_iMeta): Membrane Lipid Metabolism
Organism: an organism or community that the file does not name
13 reactions and 5 genes.
The model file names no subsystems; reactions are grouped by the subsystem or pathway that their identifiers have in BiGG, VMH, KEGG or MetaCyc, so a group may be only a fragment of its pathway.

- Butanoyl-CoA + FAD → Crotonoyl-CoA + FADH2 in the cytosol. Acyl-CoA dehydrogenase (butanoyl-CoA) (EC 1.3.3.6, 1.3.8.1, 1.3.8.7, 1.3.99.-, 1.3.99.3), no gene assigned. Rhea 24004, 24005; KEGG R01175; MetaNetX MNXR95302.
- FAD + Octanoyl-CoA (n-C8:0CoA) ⇌ FADH2 + Trans-Oct-2-enoyl-CoA in the cytosol. Acyl-CoA dehydrogenase (octanoyl-CoA) (EC 1.3.3.6, 1.3.8.7, 1.3.8.8, 1.3.99.-, 1.3.99.3), no gene assigned. Rhea 30943, 30944; KEGG R03777; MetaNetX MNXR95304.
- Decanoyl-CoA (n-C10:0CoA) + FAD ⇌ Trans-Dec-2-enoyl-CoA + FADH2 in the cytosol. Acyl-CoA dehydrogenase (decanoyl-CoA) (EC 1.3.99.3), no gene assigned. MetaNetX MNXR95298.
- FAD + Stearoyl-CoA (n-C18:0CoA) ⇌ FADH2 + Trans-Octadec-2-enoyl-CoA in the cytosol. Acyl-CoA dehydrogenase (octadecanoyl-CoA), no gene assigned. Rhea 40843, 40844; MetaNetX MNXR95317.
- Octadecenoyl-CoA (n-C18:1CoA) ⇌ Trans-Octadec-2-enoyl-CoA in the cytosol. 3-cis-2-trans-enoyl-CoA isomerase (EC 5.3.3.8), no gene assigned. MetaNetX MNXR96942.
- (S)-3-Hydroxyoctadecanoyl-CoA ⇌ H2O + Trans-Octadec-2-enoyl-CoA in the cytosol. 3-hydroxyacyl-CoA dehydratase (3-hydroxyoctadecanoyl-CoA) (EC 4.2.1.134, 4.2.1.17), no gene assigned. MetaNetX MNXR97893.
- (S)-3-Hydroxybutanoyl-CoA + NAD+ → Acetoacetyl-CoA + H+ + NADH in the cytosol. 3-hydroxyacyl-CoA dehydrogenase (acetoacetyl-CoA) (EC 1.1.1.35), encoded by ZS_bin_21_GM000962. Rhea 30799, 30800; KEGG R01975; MetaNetX MNXR100541.
- 2 Acetyl-CoA ⇌ Acetoacetyl-CoA + CoA in the cytosol. Acetyl-CoA C-acetyltransferase (EC 2.3.1.9), encoded by ZS_bin_21_GM000960. Rhea 21036, 21037; KEGG R00238; MetaNetX MNXR95194.
- (S)-3-Hydroxyoctadecanoyl-CoA + NAD+ → 3-Oxooctadecanoyl-CoA + H+ + NADH in the cytosol. 3-hydroxyacyl-CoA dehydrogenase (3-oxooctadecanoyl-CoA) (EC 1.1.1.35), no gene assigned. MetaNetX MNXR100549.
- 3-Oxooctadecanoyl-CoA + CoA ⇌ Acetyl-CoA + Palmitoyl-CoA (n-C16:0CoA) in the cytosol. Acetyl-CoA acyltransferase (hexadecanoyl-CoA), (r), no gene assigned. Rhea 35279, 35280; MetaNetX MNXR95204.
- Acetyl-CoA + Hexanoyl-CoA (n-C6:0CoA) ⇌ 3-Oxooctanoyl-CoA + CoA in the cytosol. Acetyl-CoA C-acyltransferase (hexanoyl-CoA) (r) (EC 2.3.1.9), no gene assigned. MetaNetX MNXR95197.
- Acetyl-CoA + ATP + Bicarbonate → ADP + H+ + Malonyl CoA + Phosphate in the cytosol. Acetyl-CoA carboxylase (EC 6.4.1.2), encoded by ZS_bin_21_GM000283 or ZS_bin_21_GM001025 or ZS_bin_21_GM001026 or (ZS_bin_21_GM001025 and ZS_bin_21_GM001026). Rhea 11308, 11309; KEGG R00742; MetaNetX MNXR95219.
- Acyl carrier protein + Malonyl CoA ⇌ CoA + Malonyl-[acyl-carrier protein] in the cytosol. Malonyl-CoA-ACP transacylase (EC 2.3.1.-, 2.3.1.0, 2.3.1.39, 2.3.1.85, 2.3.1.86), no gene assigned. KEGG R01626; MetaNetX MNXR101421.